AGORA2 Fusobacterium necrophorum subsp funduliforme ATCC 51357: Ubiquinone and other terpenoid-quinone biosynthesis
Organism: Fusobacterium necrophorum subsp funduliforme ATCC 51357
13 reactions.

- chorismate => 4-hydroxybenzoate + Pyruvate in the cytosol. Chorismate pyruvate lyase (EC 4.1.3.40), no gene assigned.
- 4-hydroxybenzoate + all-trans-Octaprenyl diphosphate => 3-Octaprenyl-4-hydroxybenzoate + Diphosphate in the cytosol. Hydroxybenzoate octaprenyltransferase (EC 2.5.1.39), no gene assigned.
- 3-Octaprenyl-4-hydroxybenzoate + proton => 2-Octaprenylphenol + Carbon dioxide in the cytosol. Octaprenyl-hydroxybenzoate decarboxylase (EC 4.1.1.-), no gene assigned.
- 2-Octaprenylphenol + 2 ATP + 3 Water + Nicotinamide adenine dinucleotide => 2-Octaprenyl-6-hydroxyphenol + 2 ADP + 3 proton + Nicotinamide adenine dinucleotide - reduced + 2 hydrogenphosphate in the cytosol. 2-Octaprenylphenol hydroxylase (anaerobic), no gene assigned.
- 2-Octaprenyl-6-hydroxyphenol + S-Adenosyl-L-methionine => 2-Octaprenyl-6-methoxyphenol + S-Adenosyl-L-homocysteine + proton in the cytosol. 2-octaprenyl-6-hydroxyphenol methylase (EC 2.1.1.222, 2.1.1.64), no gene assigned.
- 2-Octaprenyl-6-methoxyphenol + 2 ATP + 3 Water + Nicotinamide adenine dinucleotide => 2-Octaprenyl-6-methoxy-1,4-benzoquinol + 2 ADP + 3 proton + Nicotinamide adenine dinucleotide - reduced + 2 hydrogenphosphate in the cytosol. 2-octaprenyl-6-methoxyphenol hydroxylase (anaerobic) (EC 1.14.13.-), no gene assigned.
- 2-Octaprenyl-6-methoxy-1,4-benzoquinol + S-Adenosyl-L-methionine => 2-Octaprenyl-3-methyl-6-methoxy- 1,4-benzoquinol + S-Adenosyl-L-homocysteine + proton in the cytosol. 2-Octaprenyl-6-methoxy-benzoquinol methylase (EC 2.1.1.201), no gene assigned.
- 2-Octaprenyl-3-methyl-6-methoxy- 1,4-benzoquinol + 2 ATP + 3 Water + Nicotinamide adenine dinucleotide => 2-Octaprenyl-3-methyl-5-hydroxy-6-methoxy-1,4-benzoquinol + 2 ADP + 3 proton + Nicotinamide adenine dinucleotide - reduced + 2 hydrogenphosphate in the cytosol. 2-Octaprenyl-3-methyl-6-methoxy-1,4-benzoquinol hydroxylase (anaerobic) (EC 1.14.13.-), no gene assigned.
- 2-Octaprenyl-3-methyl-5-hydroxy-6-methoxy-1,4-benzoquinol + S-Adenosyl-L-methionine => S-Adenosyl-L-homocysteine + proton + Ubiquinol-8 in the cytosol. 3-Dimethylubiquinonol 3-methyltransferase (EC 2.1.1.64), no gene assigned.
- S-Adenosyl-L-homocysteine + proton + Menaquinone 7 => 2-Demethylmenaquinone 7 + S-Adenosyl-L-methionine in the cytosol. S-adenosylmethione:2-demthylmenaquinone methyltransferase (menaquinone 7), reversed (EC 2.1.1.163), no gene assigned.
- 2-Demethylmenaquinone 7 + Carbon dioxide + Nicotinamide adenine dinucleotide - reduced + Diphosphate => 1,4-Dihydroxy-2-naphthoate + all-trans-Heptaprenyl diphosphate + Nicotinamide adenine dinucleotide in the cytosol. 1,4-dihydroxy-2-naphthoate polyprenyltransferase (EC 2.5.1.74), no gene assigned.
- 1,4-Dihydroxy-2-naphthoate + proton + all-trans-Octaprenyl diphosphate => 2-Demethylmenaquinol 8 + Carbon dioxide + Diphosphate in the cytosol. 1,4-dihydroxy-2-naphthoate octaprenyltransferase (EC 2.5.1.74), no gene assigned.
- 2-Demethylmenaquinol 8 + S-Adenosyl-L-methionine => S-Adenosyl-L-homocysteine + proton + Menaquinol 8 in the cytosol. S-adenosylmethione:2-demthylmenaquinole methyltransferase (menaquinone 8) (EC 2.1.1.163), no gene assigned.